One subsystem of AGORA2 Alistipes sp AL 1, a genome-scale metabolic model of Alistipes sp AL 1, version 2.01: 15 reactions and 19 genes.

1. aspartate kinase, irreversible
   L-aspartate + ATP → 4-Phospho-L-aspartate + ADP  (cytosol)
   Genes: TA91_RS08070

2. aspartate-semialdehyde dehydrogenase, EC 1.2.1.11
   L-Aspartate 4-semialdehyde + NADP+ + phosphate ⇌ 4-Phospho-L-aspartate + H+ + NADPH  (cytosol)
   Genes: TA91_RS08045
   MetaNetX MNXR832

3. homoserine dehydrogenase (NADH), EC 1.1.1.3
   L-homoserine + NAD+ ⇌ L-Aspartate 4-semialdehyde + H+ + NADH  (cytosol)
   Genes: TA91_RS11190
   MetaNetX MNXR3044

4. homoserine dehydrogenase (NADPH), EC 1.1.1.3
   L-homoserine + NADP+ ⇌ L-Aspartate 4-semialdehyde + H+ + NADPH  (cytosol)
   Genes: TA91_RS11190
   MetaNetX MNXR3045

5. homoserine kinase, EC 2.7.1.39
   ATP + L-homoserine → ADP + H+ + O-phosphonato-L-homoserine(2-)  (cytosol)
   Genes: TA91_RS05065
   Rhea 13988; KEGG R01771; MetaNetX MNXR100737

6. Threonine Synthase, EC 4.2.3.1
   H2O + O-phosphonato-L-homoserine(2-) → phosphate + L-threonine  (cytosol)
   Genes: TA91_RS05070 or TA91_RS10110
   KEGG R01466; MetaNetX MNXR104846

7. L-threonine dehydrogenase, EC 1.1.1.103
   NAD+ + L-threonine → L-2-amino-3-oxobutanoic acid + H+ + NADH  (cytosol)
   Genes: TA91_RS08750
   MetaNetX MNXR69968

8. glycine C-acetyltransferase, EC 2.3.1.29
   Acetyl-CoA + Glycine ⇌ L-2-amino-3-oxobutanoic acid + CoA  (cytosol)
   Genes: TA91_RS09070 or TA91_RS02705
   MetaNetX MNXR69171

9. 3-Phospho-D-glycerateNAD+ 2-oxidoreductase, EC 1.1.1.95
   3-Phospho-D-glycerate + NAD+ ⇌ 3-phosphonatooxypyruvate(3-) + H+ + NADH  (cytosol)
   Genes: TA91_RS04930 or TA91_RS11335 or TA91_RS01610
   MetaNetX MNXR4184

10. Phosphoserine Transaminase, EC 2.6.1.52
   3-phosphonatooxypyruvate(3-) + L-glutamate → 2-Oxoglutarate + O-Phospho-L-serine  (cytosol)
   Genes: TA91_RS11340
   Rhea 14332; KEGG R04173; MetaNetX MNXR103225

11. Phosphoserine Phosphatase (L-Serine), EC 3.1.3.3
   H2O + O-Phospho-L-serine → phosphate + L-serine  (cytosol)
   Genes: TA91_RS11680
   Rhea 21211; KEGG R00582; MetaNetX MNXR103260

12. Glycine Hydroxymethyltransferase, Reversible, EC 2.1.2.1
   L-serine + 5,6,7,8-Tetrahydrofolate ⇌ Glycine + H2O + 5,10-Methylenetetrahydrofolate  (cytosol)
   Genes: TA91_RS10360
   Rhea 15484; KEGG R00945; MetaNetX MNXR100142

13. glycine-cleavage complex, EC 1.4.4.2
   Glycine + H+ + Lipoylprotein → S-Aminomethyldihydrolipoylprotein + CO2  (cytosol)
   Genes: TA91_RS08425
   MetaNetX MNXR55549

14. glycine cleavage complex, EC 2.1.2.10
   S-Aminomethyldihydrolipoylprotein + 5,6,7,8-Tetrahydrofolate → Dihydrolipolprotein + 5,10-Methylenetetrahydrofolate + Ammonium  (cytosol)
   Genes: TA91_RS14500 and TA91_RS08105
   MetaNetX MNXR82977

15. glycine-cleavage complex, EC 1.8.1.4
   Dihydrolipolprotein + NAD+ → H+ + Lipoylprotein + NADH  (cytosol)
   Genes: TA91_RS11395 or (TA91_RS08425 and TA91_RS08105) or (unknown gene and TA91_RS08105 and unknown gene)
   MetaNetX MNXR2572

Genes: TA91_RS08045, TA91_RS08070, TA91_RS08425, TA91_RS14500, TA91_RS08105, TA91_RS11395, TA91_RS10360, TA91_RS09070, TA91_RS02705, TA91_RS11190, TA91_RS05065, TA91_RS04930, TA91_RS11335, TA91_RS01610, TA91_RS11340, TA91_RS11680, TA91_RS08750, TA91_RS05070, TA91_RS10110

Subsystem: Glycine, serine, alanine, and threonine metabolism